One subsystem of Path2Models BMID000000140673, a genome-scale metabolic model of Clostridium botulinum (strain Eklund 17B / Type B): 3 reactions and 6 genes.
The model assigns no subsystems; reactions are grouped by the KEGG pathway of their KEGG reaction, so a group may be only a fragment of its pathway. Arrows are two-way because the pipeline did not curate directions.

1. (S)-3-Hydroxybutanoyl-CoA hydro-lyase, EC 4.2.1.-, 4.2.1.116, 4.2.1.17, 4.2.1.55
   H2O + crotonoyl-CoA(4-) <=> (S)-3-hydroxybutanoyl-CoA(4-)  (intracellular)
   Genes: CLL_A0373 or CLL_A1990
   KEGG R03026

2. 3-hydroxy-5-oxohexanoyl-CoA:acetate CoA-transferase, EC 2.8.3.-, 2.8.3.8
   acetate + 3-hydroxy-5- oxohexanoyl-CoA <=> acetyl-CoA(4-) + 3-hydroxy-5-oxohexanoate  (intracellular)
   Genes: CLL_A0698 or CLL_A2132 or CLL_A2133
   KEGG R07832

3. benzoyl-CoA:acceptor oxidoreductase, EC 1.3.7.9
   2 H(+) + reduced ferredoxin + 4-hydroxybenzoyl-CoA(4-) <=> oxidized ferredoxin + H2O + benzoyl-CoA  (intracellular)
   Genes: MetaCyc_GJ4H_631_MONOMER
   KEGG R05316

Subsystem: Aminobenzoate degradation